One subsystem of SRR9205770.asm1 (Gibbons-Lab/2021_microbiome_course_data), a genome-scale metabolic model of an organism or community that the file does not name: 8 reactions and 8 genes.
The model file names no subsystems; reactions are grouped by the subsystem or pathway that their identifiers have in BiGG, VMH, KEGG or MetaCyc, so a group may be only a fragment of its pathway.

- Trans-2-Methylbut-2-enoyl-CoA + H2O → (S)-3-Hydroxy-2-methylbutyryl-CoA in the cytosol. 2 Methylprop 2 enoyl CoA  2 Methylbut 2 enoyl CoA (EC 4.2.1.17), encoded by k141_85_119.
- (S)-3-Hydroxy-2-methylbutyryl-CoA + Nicotinamide adenine dinucleotide ⇌ 2-Methyl-3-acetoacetyl-CoA + H+ + Nicotinamide adenine dinucleotide - reduced in the cytosol. 3 hydroxyacyl CoA dehydrogenase  2 Methylacetoacetyl CoA (EC 1.1.1.178, 1.1.1.35), encoded by k141_50_171.
- 2-Methyl-3-acetoacetyl-CoA + Coenzyme A → Acetyl-CoA + Propanoyl-CoA in the cytosol. 2-Methylacetyl-CoA thiolase (EC 2.3.1.16, 2.3.1.9), no gene assigned.
- 3-Methylbut-2-enoyl-CoA + ATP + Bicarbonate → 3-Methylglutaconyl-CoA + ADP + H+ + Phosphate in the cytosol. Methylcrotonoyl-CoA carboxylase (EC 6.4.1.4), encoded by k141_56_26 or (k141_56_26 and k141_56_28).
- 3-Methylglutaconyl-CoA + H2O ⇌ Hydroxymethylglutaryl CoA in the cytosol. Methylglutaconyl-CoA hydratase (EC 4.2.1.18), no gene assigned.
- 4-Methyl-2-oxopentanoate + Coenzyme A + Nicotinamide adenine dinucleotide ⇌ CO2 + Isovaleryl-CoA + Nicotinamide adenine dinucleotide - reduced in the cytosol. 2-oxoisovalerate dehydrogenase (acylating; 4-methyl-2-oxopentaoate) (EC 1.2.1.25), encoded by (k141_114_52 and k141_114_53) or (k141_114_52 and k141_67_151) or (k141_114_52 and k141_82_7) or (k141_114_52 and k141_114_53 and k141_67_151) or (k141_114_52 and k141_114_53 and k141_82_7).
- 3-Methyl-2-oxobutanoate + Coenzyme A + Nicotinamide adenine dinucleotide → CO2 + Isobutyryl-CoA + Nicotinamide adenine dinucleotide - reduced in the cytosol. 2-oxoisovalerate dehydrogenase (acylating; 3-methyl-2-oxobutanoate) (EC 1.2.1.25), encoded by (k141_114_52 and k141_114_53) or (k141_114_52 and k141_67_151) or (k141_114_52 and k141_82_7) or (k141_114_52 and k141_114_53 and k141_67_151) or (k141_114_52 and k141_114_53 and k141_82_7).
- (S)-3-Methyl-2-oxopentanoate + Coenzyme A + Nicotinamide adenine dinucleotide → 2-Methylbutanoyl-CoA + CO2 + Nicotinamide adenine dinucleotide - reduced in the cytosol. 2-oxoisovalerate dehydrogenase (acylating; 3-methyl-2-oxopentanoate) (EC 1.2.1.25), encoded by (k141_114_52 and k141_114_53) or (k141_114_52 and k141_67_151) or (k141_114_52 and k141_82_7) or (k141_114_52 and k141_114_53 and k141_67_151) or (k141_114_52 and k141_114_53 and k141_82_7).

Subsystem: Valine, leucine and isoleucine degradation